EMBL GEMs Oscillibacter ruminantium GH1: Glycolysis / Gluconeogenesis
Organism: Oscillibacter ruminantium GH1
18 reactions and 24 genes.
The model file names no subsystems; reactions are grouped by the subsystem or pathway that their identifiers have in BiGG, VMH, KEGG or MetaCyc, so a group may be only a fragment of its pathway.

1. Glycine-cleavage complex, EC 1.8.1.4
   NAD+ + Dihydrolipolprotein → H+ + NADH + Lipoylprotein  (cytosol)
   Genes: WP_040661200.1 or (WP_040662676.1 and WP_040662678.1 and WP_040662684.1 and WP_040662687.1)

2. L-lactate dehydrogenase, EC 1.1.1.27
   L-Lactate + NAD+ ⇌ H+ + NADH + Pyruvate  (cytosol)
   Genes: WP_040659270.1

3. Phosphoglycerate mutase, EC 5.4.2.12
   D-Glycerate 2-phosphate ⇌ 3-Phospho-D-glycerate  (cytosol)
   Genes: WP_040659315.1 or WP_040660010.1

4. Phosphoglycerate kinase, EC 2.7.2.3
   3-Phospho-D-glycerate + ATP ⇌ 3-Phospho-D-glyceroyl phosphate + ADP  (cytosol)
   Genes: WP_040660014.1

5. Glyceraldehyde-3-phosphate dehydrogenase, EC 1.2.1.59
   Glyceraldehyde 3-phosphate + NAD+ + Phosphate ⇌ 3-Phospho-D-glyceroyl phosphate + H+ + NADH  (cytosol)
   Genes: WP_040658858.1

6. Pyruvate kinase, EC 2.7.1.40
   ADP + H+ + Phosphoenolpyruvate → ATP + Pyruvate  (cytosol)
   Genes: WP_040662117.1

7. Fructose 6-phosphate aldolase, EC 4.1.2
   D-Fructose 6-phosphate ⇌ Dihydroxyacetone + Glyceraldehyde 3-phosphate  (cytosol)

8. Fructose-bisphosphate aldolase, EC 4.1.2.13
   D-Fructose 1,6-bisphosphate ⇌ Dihydroxyacetone phosphate + Glyceraldehyde 3-phosphate  (cytosol)
   Genes: WP_040659546.1 or WP_040661405.1

9. Triose-phosphate isomerase, EC 5.3.1.1
   Dihydroxyacetone phosphate ⇌ Glyceraldehyde 3-phosphate  (cytosol)
   Genes: WP_040660011.1

10. Glucose-6-phosphate phosphatase, EC 3.1.3.9
   D-Glucose 6-phosphate + H2O → D-Glucose + Phosphate  (cytosol)
   Genes: WP_051131506.1

11. Hexokinase (D-glucose:ATP), EC 2.7.1.2
   ATP + D-Glucose → ADP + D-Glucose 6-phosphate + H+  (cytosol)
   Genes: WP_040661254.1

12. Glucose-6-phosphate isomerase, EC 5.3.1.9
   D-Glucose 6-phosphate ⇌ D-Fructose 6-phosphate  (cytosol)
   Genes: WP_040660038.1

13. Phosphofructokinase, EC 2.7.1.11
   ATP + D-Fructose 6-phosphate → ADP + D-Fructose 1,6-bisphosphate + H+  (cytosol)
   Genes: WP_040662393.1

14. 1,4-alpha-glucan branching enzyme (glycogen -> bglycogen), EC 2.4.1.18
   Glycogen → Branching glycogen  (cytosol)
   Genes: WP_040663283.1

15. Glycogen phosphorylase, EC 2.4.1.1
   Branching glycogen + Phosphate → D-Glucose 1-phosphate  (cytosol)
   Genes: WP_040663293.1

16. Glucose-1-phosphate adenylyltransferase, EC 2.7.7.27
   ATP + D-Glucose 1-phosphate + H+ → ADPglucose + Diphosphate  (cytosol)
   Genes: WP_040663287.1 or WP_081579703.1

17. Glycogen synthase (ADPGlc), EC 2.4.1.21
   ADPglucose → ADP + Glycogen + H+  (cytosol)
   Genes: WP_040662333.1 or WP_040663290.1

18. Glycogen phosphorylase
   Glycogen + Phosphate → D-Glucose 1-phosphate  (cytosol)
   Genes: WP_040663283.1 or WP_040663293.1

Genes: WP_040659546.1, WP_040661405.1, WP_051131506.1, WP_040658858.1, WP_040661200.1, WP_040662676.1, WP_040662678.1, WP_040662684.1, WP_040662687.1, WP_040663283.1, WP_040663293.1, WP_040662333.1, WP_040663290.1, WP_040663287.1, WP_081579703.1, WP_040661254.1, WP_040659270.1, WP_040662393.1, WP_040660038.1, WP_040660014.1, WP_040659315.1, WP_040660010.1, WP_040662117.1, WP_040660011.1